Cardiolipin Biosynthesis CL(20:5(5Z,8Z,11Z,14Z,17Z)/18:0/20:4(5Z,8Z,11Z,14Z)/18:2(9Z,12Z)) (SMP0695168)

Organism: Rattus norvegicus
Category: Metabolite Pathway / Metabolic

Description
Cardiolipin (CL) is an important component of the inner mitochondrial membrane where it constitutes about 20% of the total lipid composition. It is essential for the optimal function of numerous enzymes that are involved in mitochondrial energy metabolism (Wikipedia). Cardiolipin biosynthesis occurs mainly in the mitochondria, but there also exists an alternative synthesis route for CDP-diacylglycerol that takes place in the endoplasmic reticulum. This second route may supplement this pathway. All membrane-localized enzymes are coloured dark green in the image. First, dihydroxyacetone phosphate (or glycerone phosphate) from glycolysis is used by the cytosolic enzyme glycerol-3-phosphate dehydrogenase [NAD(+)] to synthesize sn-glycerol 3-phosphate. Second, the mitochondrial outer membrane enzyme glycerol-3-phosphate acyltransferase esterifies an acyl-group to the sn-1 position of sn-glycerol 3-phosphate to form 1-acyl-sn-glycerol 3-phosphate (lysophosphatidic acid or LPA). Third, the enzyme 1-acyl-sn-glycerol-3-phosphate acyltransferase converts LPA into phosphatidic acid (PA or 1,2-diacyl-sn-glycerol 3-phosphate) by esterifying an acyl-group to the sn-2 position of the glycerol backbone. PA is then transferred to the inner mitochondrial membrane to continue cardiolipin synthesis. Fourth, magnesium-dependent phosphatidate cytidylyltransferase catalyzes the conversion of PA into CDP-diacylglycerol. Fifth, CDP-diacylglycerol--glycerol-3-phosphate 3-phosphatidyltransferase synthesizes phosphatidylglycerophosphate (PGP). Sixth, phosphatidylglycerophosphatase and protein-tyrosine phosphatase dephosphorylates PGP to form phosphatidylglycerol (PG). Last, cardiolipin synthase catalyzes the synthesis of cardiolipin by transferring a phosphatidyl group from a second CDP-diacylglycerol to PG. It requires a divalent metal cation cofactor.

References
PMID 15057822, PMID 22673903, PMID 15489334, PMID 15632090